A KEGG organism pathway
Organism: Sulfitobacter sp. DSM 110093 (Prokaryotes > Bacteria > Alphaproteobacteria > Rhodobacterales)
Genes are placed on KEGG's reference pathway by orthology. The organism may not use every step.
Only part of this genome's gene assignments is listed here.

Reactions
- Ubiquinone + NADH + H+ => Ubiquinol + NAD+. Ubiquinone + NADH + H+ + 4 H+ <=> Ubiquinol + NAD+ + 4 H+ (R11945, EC 7.1.1.2). Catalysed by NADH-quinone oxidoreductase subunit A: ndhC (DSM110093_01216); NADH-quinone oxidoreductase subunit D: nuoD (DSM110093_01220); NADH-quinone oxidoreductase subunit F: nqo1_2 (DSM110093_01224); NADH-quinone oxidoreductase subunit H: nuoH (DSM110093_01229); NADH-quinone oxidoreductase subunit I: nuoI (DSM110093_01230); NADH-quinone oxidoreductase subunit J: nuoJ (DSM110093_01232); NADH-quinone oxidoreductase subunit L: nuoL (DSM110093_01234); NADH-quinone oxidoreductase subunit M: nuoM (DSM110093_01235).

Other genes on the map
- petB (DSM110093_00200): ubiquinol-cytochrome c reductase cytochrome b subunit [K00412]
- atpE (DSM110093_03078): F-type H+-transporting ATPase subunit c [K02110]
- atpA (DSM110093_00735): F-type H+/Na+-transporting ATPase subunit alpha [K02111; EC 7.1.2.2, 7.2.2.1]
- atpD (DSM110093_00737): F-type H+/Na+-transporting ATPase subunit beta [K02112; EC 7.1.2.2, 7.2.2.1]

This pathway is Oxidative phosphorylation - Sulfitobacter sp. DSM 110093.
KEGG pathway sulm00190
Class: Metabolism > Energy metabolism
